# Cardiolipin Biosynthesis CL(i-12:0/i-12:0/a-17:0/24:0) (SMP0554280)

Organism: Bos taurus
Category: Metabolite Pathway / Metabolic
Propagated by homology from SMP0376142

## Summary
Cardiolipin (CL) is an important component of the inner mitochondrial membrane where it constitutes about 20% of the total lipid composition. It is essential for the optimal function of numerous enzymes that are involved in mitochondrial energy metabolism (Wikipedia). Cardiolipin biosynthesis occurs mainly in the mitochondria, but there also exists an alternative synthesis route for CDP-diacylglycerol that takes place in the endoplasmic reticulum. This second route may supplement this pathway. All membrane-localized enzymes are coloured dark green in the image. First, dihydroxyacetone phosphate (or glycerone phosphate) from glycolysis is used by the cytosolic enzyme glycerol-3-phosphate dehydrogenase [NAD(+)] to synthesize sn-glycerol 3-phosphate. Second, the mitochondrial outer membrane enzyme glycerol-3-phosphate acyltransferase esterifies an acyl-group to the sn-1 position of sn-glycerol 3-phosphate to form 1-acyl-sn-glycerol 3-phosphate (lysophosphatidic acid or LPA). Third, the enzyme 1-acyl-sn-glycerol-3-phosphate acyltransferase converts LPA into phosphatidic acid (PA or 1,2-diacyl-sn-glycerol 3-phosphate) by esterifying an acyl-group to the sn-2 position of the glycerol backbone. PA is then transferred to the inner mitochondrial membrane to continue cardiolipin synthesis. Fourth, magnesium-dependent phosphatidate cytidylyltransferase catalyzes the conversion of PA into CDP-diacylglycerol. Fifth, CDP-diacylglycerol--glycerol-3-phosphate 3-phosphatidyltransferase synthesizes phosphatidylglycerophosphate (PGP). Sixth, phosphatidylglycerophosphatase and protein-tyrosine phosphatase dephosphorylates PGP to form phosphatidylglycerol (PG). Last, cardiolipin synthase catalyzes the synthesis of cardiolipin by transferring a phosphatidyl group from a second CDP-diacylglycerol to PG. It requires a divalent metal cation cofactor.

## Proteins
Glycerol-3-phosphate dehydrogenase [NAD(+)], cytoplasmic (GPD1, Q5EA88); Glycerol-3-phosphate dehydrogenase [NAD(+)], cytoplasmic (GPD1, Q2HJE6); Phosphatidate cytidylyltransferase 2 (CDS2, A0JNC1); CDP-diacylglycerol--glycerol-3-phosphate 3-phosphatidyltransferase, mitochondrial (PGS1, Q2KJ28); Glycerol-3-phosphate acyltransferase; 1-Acyl-sn-glycerol-3-phosphate acyltransferase epsilon; Phosphatidylglycerophosphatase and protein-tyrosine phosphatase 1; Cardiolipin synthase

## Genes in the diagram
GPAM, AGPAT4, PTPMT1, CRLS1

## Metabolites
CDP-DG(i-12:0/i-12:0); Coenzyme A; Cytidine monophosphate; Cytidine triphosphate; Dihydroxyacetone phosphate; Glycerol 3-phosphate; Hydrogen Ion; Isododecanoyl-CoA; LysoPA(i-12:0/0:0); NAD; NADH; PA(i-12:0/i-12:0); PG(16:0/16:0); PGP(i-12:0/i-12:0); Phosphate; Pyrophosphate; Water

## Reactions among these elements
1. Dihydroxyacetone phosphate + NADH => Glycerol 3-phosphate + NAD; enzyme: Glycerol-3-phosphate dehydrogenase [NAD(+)], cytoplasmic (GPD1)
2. Isododecanoyl-CoA + Glycerol 3-phosphate => Coenzyme A + LysoPA(i-12:0/0:0); enzyme: Glycerol-3-phosphate acyltransferase
3. LysoPA(i-12:0/0:0) + Isododecanoyl-CoA => PA(i-12:0/i-12:0) + Coenzyme A; enzyme: 1-Acyl-sn-glycerol-3-phosphate acyltransferase epsilon
4. Cytidine triphosphate + PA(i-12:0/i-12:0) => Pyrophosphate + CDP-DG(i-12:0/i-12:0); enzyme: Phosphatidate cytidylyltransferase 2
5. CDP-DG(i-12:0/i-12:0) + Glycerol 3-phosphate => PGP(i-12:0/i-12:0) + Cytidine monophosphate; enzyme: CDP-diacylglycerol--glycerol-3-phosphate 3-phosphatidyltransferase, mitochondrial

## References
PMID 16305752, PMID 16276094, PMID 19393038